recon2 (opencobra/cobratoolbox): Transport, extracellular (part 9 of 9)
Organism: an organism or community that the file does not name
1472 reactions and 242 genes.

1254. hydrogen peroxide transport via diffusion (H2O2t)
   hydrogen peroxide [extracellular space] <-> hydrogen peroxide [cytosol]

1255. H2O transport via diffusion (H2Ot)
   H2O [extracellular space] <-> H2O [cytosol]
   Genes: HGNC:633 or HGNC:634 or HGNC:637 or HGNC:638 or HGNC:642 or HGNC:7103

1256. xenobiotic transport (HCOUMARINte)
   umbelliferone [extracellular space] <-> umbelliferone [cytosol]

1257. hydroxylated estrogen derivative transport (HESTRATRIOLte)
   hestratriol_c [cytosol] <-> hestratriol(e) [extracellular space]

1258. fatty acid transport via diffusion (HEXCt)
   cerotate [extracellular space] <-> cerotate [cytosol]

1259. hydroxyphenylacetate transport via diffusion (HPACtr)
   4-hydroxyphenylacetate [cytosol] <-> 4-hydroxyphenylacetate [extracellular space]

1260. fatty acid transport via diffusion (HPDCAt)
   margarate [extracellular space] <-> margarate [cytosol]

1261. heparan sulfate transport, golgi to extracellular (HSPGt)
   heparan sulfate proteoglycan [Golgi apparatus] -> heparan sulfate proteoglycan [extracellular space]

1262. xenobiotic transport (HTAXOLte)
   6-hydroxypaclitaxel [extracellular space] <-> 6-hydroxypaclitaxel [cytosol]

1263. Hypoxanthine transport (HYXNt)
   hypoxanthine [extracellular space] <-> hypoxanthine [cytosol]
   Genes: HGNC:11004

1264. Inosine transport (diffusion) (INSt)
   inosine [extracellular space] <-> inosine [cytosol]
   Genes: HGNC:11003 or HGNC:11004

1265. keratan sulfate II (core2) transport, golgi to extracellular (KSII_CORE2t)
   keratan sulfate II (core 2-linked) [Golgi apparatus] -> keratan sulfate II (core 2-linked) [extracellular space]

1266. keratan sulfate II (core4) transport, golgi to extracellular (KSII_CORE4t)
   keratan sulfate II (core 4-linked) [Golgi apparatus] -> keratan sulfate II (core 4-linked) [extracellular space]

1267. keratan sulfate I transport, golgi to extracellular (KSIt)
   keratan sulfate I [Golgi apparatus] -> keratan sulfate I [extracellular space]

1268. lactose transport from Golgi to extracellular (via vesicle) (LCTStg)
   lactose [Golgi apparatus] -> lactose [extracellular space]

1269. leukotriene A4 transport (LEUKTRA4t)
   leukotriene A4(1-) [extracellular space] <-> leukotriene A4(1-) [cytosol]
   Genes: HGNC:18057

1270. leukotriene B4 transport (LEUKTRB4t)
   leukotriene B4(1-) [extracellular space] <-> leukotriene B4(1-) [cytosol]
   Genes: HGNC:18057

1271. leukotriene D4 transport (LEUKTRD4t)
   leukotriene D4 [extracellular space] <-> leukotriene D4 [cytosol]

1272. leukotriene E4 transport (LEUKTRE4t)
   leukotriene E4(1-) [extracellular space] <-> leukotriene E4(1-) [cytosol]
   Genes: HGNC:18057

1273. xenobiotic transport (LIMNENte)
   limonene [extracellular space] <-> limonene [cytosol]

1274. fatty acid transport via diffusion (LNELDCt)
   linoelaidic acid (all trans C18:2) [extracellular space] <-> linoelaidic acid (all trans C18:2) [cytosol]

1275. lysophosphatidylcholine transport (LPCHOLt)
   1-lysophosphatidylcholine [extracellular space] <-> 1-lysophosphatidylcholine [cytosol]

1276. monoacylglycerol 2 transport (MAGt)
   monoglyceride [extracellular space] <-> monoglyceride [cytosol]

1277. maltose transport (uniport) (MALTt1r)
   maltose [extracellular space] <-> maltose [cytosol]
   Genes: HGNC:11007

1278. Methanol diffusion (MEOHt2)
   methanol [extracellular space] <-> methanol [cytosol]

1279. metanephrine secretion via secretory vesicle (ATP driven) (MEPIVESSte)
   ATP(4-) [cytosol] + H2O [cytosol] + L-Metanephrine [cytosol] -> ADP(3-) [cytosol] + H+ [cytosol] + L-Metanephrine [extracellular space] + phosphate [cytosol]

1280. 3-mercaptolactate-cysteine disulfide transport, extracellular (MERCPLACCYSt)
   3-mercaptolactate-cysteine disulfide [cytosol] -> 3-mercaptolactate-cysteine disulfide [extracellular space]

1281. Methylglyoxal transport (cytosol to extracellular) (MTHGXLt)
   methylglyoxal [cytosol] -> methylglyoxal [extracellular space]

1282. n2m2nmasn transport, Golgi to extracellular (N2M2NMASNt)
   N-Acetyl-beta-D-glucosaminyl-1,2-alpha-D-mannosyl-1,3-(N-acetyl-beta-D-glucosaminyl-1,2-alpha-D-mannosyl-1,6)-(N-acetyl-beta-D-glucosaminyl-1,4)-beta-D-mannosyl-1,4-N-acetyl-beta-D-glucosaminyl-R [Golgi apparatus] -> N-Acetyl-beta-D-glucosaminyl-1,2-alpha-D-mannosyl-1,3-(N-acetyl-beta-D-glucosaminyl-1,2-alpha-D-mannosyl-1,6)-(N-acetyl-beta-D-glucosaminyl-1,4)-beta-D-mannosyl-1,4-N-acetyl-beta-D-glucosaminyl-R [extracellular space]

1283. ammonia transport via proton antiport (NH4t3r)
   H+ [extracellular space] + ammonium [cytosol] <-> H+ [cytosol] + ammonium [extracellular space]
   Genes: HGNC:10006 or HGNC:14572

1284. xenobiotic transport (NPTHLte)
   naphthalene [extracellular space] <-> naphthalene [cytosol]

1285. norepinephrine sulfate transport (diffusion) (NRPPHRSFt)
   Sulfate derivative of norepinephrine [cytosol] -> Sulfate derivative of norepinephrine [extracellular space]

1286. superoxide anion transport via diffusion (extracellular) (O2St)
   superoxide [cytosol] <-> superoxide [extracellular space]

1287. o2 transport (diffusion) (O2t)
   dioxygen [extracellular space] <-> dioxygen [cytosol]

1288. oagd3 hs transport (OAGD3te)
   9-O-Acetylated GD3 [cytosol] <-> 9-O-Acetylated GD3 [extracellular space]

1289. oagt3 hs transport (OAGT3te)
   9-O-Acetylated GT3 [cytosol] <-> 9-O-Acetylated GT3 [extracellular space]

1290. Octanoate transport via diffusion (OCTAt)
   octanoate [extracellular space] <-> octanoate [cytosol]

1291. xenobiotic transport (OMEPRAZOLEte)
   Omeprazole c [extracellular space] <-> Omeprazole c [cytosol]

1292. xenobiotic transport (ONPTHLte)
   naphthalene 1,2-oxide [extracellular space] <-> naphthalene 1,2-oxide [cytosol]

1293. 1-alkyl 2-acteylglycerol 3-phosphocholine transport (PAFt)
   2-acetyl-1-alkyl-sn-glycero-3-phosphocholine [extracellular space] <-> 2-acetyl-1-alkyl-sn-glycero-3-phosphocholine [cytosol]

1294. phosphatidylethanolamine flippase (PEFLIP)
   ATP(4-) [cytosol] + H2O [cytosol] + phosphatidylethanolamine [extracellular space] -> ADP(3-) [cytosol] + H+ [cytosol] + phosphatidylethanolamine [cytosol] + phosphate [cytosol]
   Genes: HGNC:13531 or HGNC:13542 or HGNC:45

1295. phosphatidylethanolamine transport (PEt)
   phosphatidylethanolamine [extracellular space] <-> phosphatidylethanolamine [cytosol]

1296. xenobiotic transport (PERILLYLte)
   perillyl alcohol [extracellular space] <-> perillyl alcohol [cytosol]

1297. phosphatidylglycerol transport (PGLYCt)
   phosphatidylglycerol(1-) [extracellular space] <-> phosphatidylglycerol(1-) [cytosol]

1298. PHEACGLN extracellular transport via diffusion (PHEACGLNt)
   N(2)-phenylacetyl-L-glutaminate [cytosol] <-> N(2)-phenylacetyl-L-glutaminate [extracellular space]

1299. fatty acid transport via diffusion (PHYTt)
   phytanate [extracellular space] <-> phytanate [cytosol]

1300. Progesterone transport (PRGSTRNt)
   progesterone [extracellular space] <-> progesterone [cytosol]

1301. phosphatidylserine flippase (PSFLIP)
   ATP(4-) [cytosol] + H2O [cytosol] + phosphatidyl-L-serine(1-) [extracellular space] -> ADP(3-) [cytosol] + H+ [cytosol] + phosphate [cytosol] + phosphatidyl-L-serine(1-) [cytosol]
   Genes: HGNC:13531 or HGNC:13542

1302. phosphatidylserine transport (PSt3)
   phosphatidyl-L-serine(1-) [extracellular space] <-> phosphatidyl-L-serine(1-) [cytosol]

1303. fatty acid transport via diffusion (PTDCAt)
   pentadecanoic acid [extracellular space] <-> pentadecanoic acid [cytosol]

1304. pyridoxamine transport via diffusion (PYDAMtr)
   pyridoxaminium(1+) [extracellular space] <-> pyridoxaminium(1+) [cytosol]

1305. pyridoxine transport via diffusion (PYDXNtr)
   pyridoxine [extracellular space] <-> pyridoxine [cytosol]

1306. Pyridoxal transport (PYDXtr)
   pyridoxal [extracellular space] <-> pyridoxal [cytosol]

1307. ribitol transport via passive diffusion (RBTt)
   D-ribitol [cytosol] -> D-ribitol [extracellular space]

1308. fatty acid retinol efflux (RETFAt)
   fatty acid retinol [cytosol] -> fatty acid retinol [extracellular space]

1309. fatty acid retinol efflux (9-cis) (RETFAt1)
   fatty acid 9-cis-retinol [cytosol] -> fatty acid 9-cis-retinol [extracellular space]

1310. fatty acid retinol efflux (11-cis) (RETFAt2)
   fatty acid 11-cis-retinol [cytosol] -> fatty acid 11-cis-retinol [extracellular space]

1311. retinoyl glucuronide efflux (RETNGLCt)
   1-O-all-trans-retinoyl-beta-glucuronic acid [cytosol] -> 1-O-all-trans-retinoyl-beta-glucuronic acid [extracellular space]

1312. retinol trasnport by STRA6 (RETt)
   All-trans-Retinol [extracellular space] -> All-trans-Retinol [cytosol]
   Genes: (HGNC:30650 and HGNC:9919 and HGNC:9922) or (HGNC:30650 and HGNC:9920 and HGNC:9922)

1313. ribose transport via diffusion (RIBt)
   D-ribose [extracellular space] <-> D-ribose [cytosol]

1314. ribose transport in via proton symporter (RIBt2)
   H+ [extracellular space] + D-ribose [extracellular space] -> H+ [cytosol] + D-ribose [cytosol]

1315. s2l2fn2m2masn transport, Golgi to extracellular (S2L2FN2M2MASNt)
   PA6 [Golgi apparatus] -> PA6 [extracellular space]

1316. Sarcosine transport (extracellular to cytosol) (SARCStex)
   sarcosine [extracellular space] -> sarcosine [cytosol]

1317. sphingosylphosphorylcholine transport (diffusion) (SPC_HSt)
   sphingosylphosphocholine acid [cytosol] <-> sphingosylphosphocholine acid [extracellular space]

1318. sph1p transport (SPH1Pte)
   sphinganine 1-phosphate(1-) [cytosol] <-> sphinganine 1-phosphate(1-) [extracellular space]

1319. sphingosine-1-phosphate transport (SPHS1Pte)
   sphingosine 1-phosphate(1-) [cytosol] <-> sphingosine 1-phosphate(1-) [extracellular space]

1320. D-tagatose uptake via diffusion (TAGAT_Dt)
   D-tagatose [extracellular space] -> D-tagatose [cytosol]

1321. xenobiotic transport (TAXOLte)
   paclitaxel [extracellular space] <-> paclitaxel [cytosol]

1322. Thiocyanate transport via diffusion (cytosol to extracellular) (TCYNTt)
   thiocyanate [cytosol] -> thiocyanate [extracellular space]

1323. fatty acid transport via diffusion (TETHEX3t)
   (6Z,9Z,12Z,15Z,18Z,21Z)-tetracosahexaenoate [extracellular space] <-> (6Z,9Z,12Z,15Z,18Z,21Z)-tetracosahexaenoate [cytosol]

1324. fatty acid transport via diffusion (TETPENT3t)
   (6Z,9Z,12Z,15Z,18Z)-tetracosapentaenoate [extracellular space] <-> (6Z,9Z,12Z,15Z,18Z)-tetracosapentaenoate [cytosol]

1325. fatty acid transport via diffusion (TETPENT6t)
   tetracosapentaenoic acid, n-6 [extracellular space] <-> tetracosapentaenoic acid, n-6 [cytosol]

1326. fatty acid transport via diffusion (TETTET6t)
   tetracosatetraenoic acid n-6 [extracellular space] <-> tetracosatetraenoic acid n-6 [cytosol]

1327. tetrahydrofolate transport via anion exchange (THFt2)
   H2O [cytosol] + (6S)-5,6,7,8-tetrahydrofolate(2-) [extracellular space] <-> H2O [extracellular space] + (6S)-5,6,7,8-tetrahydrofolate(2-) [cytosol]
   Genes: HGNC:10937

1328. Thiamine monophosphate transport in via anion antiport (THMMPt4)
   H2O [cytosol] + thiamine(1+) monophosphate(2-) [extracellular space] <-> H2O [extracellular space] + thiamine(1+) monophosphate(2-) [cytosol]
   Genes: HGNC:10937

1329. Thiamine triphosphate transport in via anion antiport (THMTPt)
   3 H2O [extracellular space] + thiamine(1+) triphosphate(4-) [cytosol] -> 3 H2O [cytosol] + thiamine(1+) triphosphate(4-) [extracellular space]
   Genes: HGNC:10937

1330. thymd transport (THYMDt1)
   thymidine [extracellular space] -> thymidine [cytosol]
   Genes: HGNC:11003 or HGNC:11004

1331. thymine reversible transport via facilated diffusion (THYMt)
   thymine [extracellular space] <-> thymine [cytosol]
   Genes: HGNC:11004

1332. fatty acid transport via diffusion (TMNDNCt)
   all-cis-5,8,11,14,17-icosapentaenoate [extracellular space] <-> all-cis-5,8,11,14,17-icosapentaenoate [cytosol]

1333. xenobiotic transport (TOLBUTAMIDEte)
   Tolbutamide c [extracellular space] <-> Tolbutamide c [cytosol]

1334. Triiodothyronine sulfate transport (diffusion) (TRIODTHYSUFt)
   3,3',5-triiodo-L-thyronine sulfate [cytosol] -> 3,3',5-triiodo-L-thyronine sulfate [extracellular space]

1335. glucuronidated compound transport (TSTSTERONEGLCte)
   ATP(4-) [cytosol] + H2O [cytosol] + testosterone 17-glucosiduronic acid [cytosol] -> ADP(3-) [cytosol] + H+ [cytosol] + phosphate [cytosol] + testosterone 17-glucosiduronic acid [extracellular space]
   Genes: HGNC:51

1336. sulfonated testosterone transport (TSTSTERONESte)
   testosterone sulfate [cytosol] <-> testosterone sulfate [extracellular space]

1337. Testosterone transport (TSTSTERONEt)
   testosterone [extracellular space] <-> testosterone [cytosol]

1338. thromboxane A2 transport (TXA2te)
   thromboxane A2(1-) [extracellular space] <-> thromboxane A2(1-) [cytosol]

1339. Tyramine O-sulfate transport (diffusion) (TYMSFt)
   Tyramine O-sulfate [cytosol] -> Tyramine O-sulfate [extracellular space]

1340. uracil transport via facilated diffusion (URAt)
   uracil [extracellular space] <-> uracil [cytosol]
   Genes: HGNC:11004

1341. urate export from cytosol (URATEt)
   7,9-dihydro-1H-purine-2,6,8(3H)-trione [cytosol] -> 7,9-dihydro-1H-purine-2,6,8(3H)-trione [extracellular space]

1342. Urea transport via facilitate diffusion (UREAt)
   Urea [extracellular space] <-> Urea [cytosol]
   Genes: HGNC:10918 or HGNC:10919 or HGNC:11036 or HGNC:11040

1343. urea, water cotransport (UREAt5)
   H2O [extracellular space] + Urea [extracellular space] <-> H2O [cytosol] + Urea [cytosol]
   Genes: HGNC:11036

1344. fatty acid transport via diffusion (VACCt)
   trans-vaccenate [extracellular space] <-> trans-vaccenate [cytosol]

1345. Vitamin D2 release (VITD2t)
   vitamin D2 [cytosol] -> vitamin D2 [extracellular space]

1346. Vitamin D3 release (VITD3t)
   calciol [cytosol] -> calciol [extracellular space]

1347. xenobiotic transport (WHDDCAte)
   3-hydroxypalmitic acid [extracellular space] <-> 3-hydroxypalmitic acid [cytosol]

1348. xenobiotic transport (WHHDCAte)
   16-hydroxypalmitate [extracellular space] <-> 16-hydroxypalmitate [cytosol]

1349. omega hydroxy testosterone transport (WHTSTSTERONEte)
   19-hydroxytestosterone [cytosol] <-> 19-hydroxytestosterone [extracellular space]

1350. xenobiotic transport (WHTTDCAte)
   omega hydroxy tetradecanoate (n-C14:0) [extracellular space] <-> omega hydroxy tetradecanoate (n-C14:0) [cytosol]

1351. 24 trihydroxy cholesterol transport (XOLTRI24te)
   (24S)-7alpha,24-dihydroxycholesterol [cytosol] <-> (24S)-7alpha,24-dihydroxycholesterol [extracellular space]

1352. 25 trihydroxy cholesterol transport (XOLTRI25te)
   7alpha,25-dihydroxycholesterol [cytosol] <-> 7alpha,25-dihydroxycholesterol [extracellular space]

1353. 27 trihydroxy cholesterol transport (XOLTRI27te)
   7alpha,26-dihydroxycholesterol [cytosol] <-> 7alpha,26-dihydroxycholesterol [extracellular space]

1354. D-xylose reversible transport (XYLt)
   aldehydo-D-xylose [extracellular space] <-> aldehydo-D-xylose [cytosol]
   Genes: HGNC:11007

1355. Xylitol transport via passive diffusion (XYLTt)
   xylitol [extracellular space] <-> xylitol [cytosol]

1356. gamma-Tocopherol (Vit. E) transport (YVITEt)
   gamma-tocopherol [extracellular space] -> gamma-tocopherol [cytosol]

1357. ATP-binding Cassette (ABC) TCDB:3.A.1.208.9 (r0813)
   ATP(4-) [endoplasmic reticulum] + bis(beta-glucosyluronate)bilirubin [endoplasmic reticulum] + H2O [endoplasmic reticulum] -> ADP(3-) [endoplasmic reticulum] + bis(beta-glucosyluronate)bilirubin [extracellular space] + H+ [endoplasmic reticulum] + phosphate [endoplasmic reticulum]
   Genes: HGNC:54

1358. Facilitated diffusion (r0870)
   FAD [extracellular space] <-> FAD [cytosol]

1359. Diffusion (r0871)
   pyridoxal 5'-phosphate(2-) [extracellular space] <-> pyridoxal 5'-phosphate(2-) [cytosol]

1360. Facilitated diffusion (r0892)
   UTP(4-) [cytosol] <-> UTP(4-) [extracellular space]

1361. ATP-binding Cassette (ABC) TCDB:3.A.1.204.5 (r0924)
   ATP(4-) [endoplasmic reticulum] + cholesterol [endoplasmic reticulum] + H2O [endoplasmic reticulum] -> ADP(3-) [endoplasmic reticulum] + cholesterol [extracellular space] + H+ [endoplasmic reticulum] + phosphate [endoplasmic reticulum]
   Genes: HGNC:13886 and HGNC:13887

1362. Free diffusion (r0940)
   hydrosulfide [cytosol] <-> hydrosulfide [extracellular space]

1363. folate transport by folate receptors (r0963)
   folic acid [extracellular space] -> folic acid [cytosol]
   Genes: HGNC:3791 or HGNC:3793 or HGNC:3795

1364. Vesicular transport (r1017)
   ATP(4-) [peroxisome] + H2O [peroxisome] + taurocholate [peroxisome] -> ADP(3-) [peroxisome] + H+ [peroxisome] + phosphate [peroxisome] + taurocholate [extracellular space]

1365. Vesicular transport (r1029)
   ATP(4-) [peroxisome] + H2O [peroxisome] + taurochenodeoxycholate [peroxisome] -> ADP(3-) [peroxisome] + H+ [peroxisome] + phosphate [peroxisome] + taurochenodeoxycholate [extracellular space]

1366. Transport reaction (r1030)
   Xanthurenic acid [cytosol] <-> Xanthurenic acid [extracellular space]

1367. ATP Exporter (ATP-E) TCDB:9.A.6.1.1 (r1116)
   ATP(4-) [cytosol] <-> ATP(4-) [extracellular space]

1368. Phosphopantetheine Adenylyltransferase, Extracellular (PTPATe), EC 2.7.7.3
   ATP(4-) + H+ + pantetheine 4'-phosphate(2-) <-> 3'-dephospho-CoA(2-) + diphosphate(3-)  (extracellular space)

1369. Free diffusion (r1421)
   formaldehyde [extracellular space] <-> formaldehyde [cytosol]

1370. Facilitated diffusion (r1423)
   phosphate [cytosol] -> phosphate [extracellular space]

1371. Utilized transport (r1493)
   glutathionate(1-) [cytosol] -> glutathionate(1-) [extracellular space]

1372. Utilized transport (r1512)
   bilirubin(2-) [extracellular space] -> bilirubin(2-) [cytosol]

1373. ATP-binding Cassette (ABC) TCDB:3.A.1.211.1 (r1515)
   ATP(4-) [cytosol] + H2O [cytosol] + palmitate [cytosol] -> ADP(3-) [cytosol] + H+ [cytosol] + phosphate [cytosol] + palmitate [extracellular space]
   Genes: HGNC:29

1374. ATP-binding Cassette (ABC) TCDB:3.A.1.211.1 (r1522)
   ATP(4-) [cytosol] + H2O [cytosol] + lignocerate [cytosol] -> ADP(3-) [cytosol] + H+ [cytosol] + lignocerate [extracellular space] + phosphate [cytosol]
   Genes: HGNC:29

1375. ATP-binding Cassette (ABC) TCDB:3.A.1.211.1 (r1526)
   GM4-pool [cytosol] + ATP(4-) [cytosol] + H2O [cytosol] -> GM4-pool [extracellular space] + ADP(3-) [cytosol] + H+ [cytosol] + phosphate [cytosol]
   Genes: HGNC:29

1376. ATP-binding Cassette (ABC) TCDB:3.A.1.211.1 (r1527)
   ATP(4-) [cytosol] + decanoate [cytosol] + H2O [cytosol] -> ADP(3-) [cytosol] + decanoate [extracellular space] + H+ [cytosol] + phosphate [cytosol]

1377. ATP-binding Cassette (ABC) TCDB:3.A.1.208.15 (r1530)
   ATP(4-) [cytosol] + glutathionate(1-) [cytosol] + H2O [cytosol] -> ADP(3-) [cytosol] + glutathionate(1-) [extracellular space] + H+ [cytosol] + phosphate [cytosol]
   Genes: HGNC:56

1378. ATP-binding Cassette (ABC) TCDB:3.A.1.208.7 (r1536)
   ATP(4-) [cytosol] + H2O [cytosol] + 7,9-dihydro-1H-purine-2,6,8(3H)-trione [cytosol] -> ADP(3-) [cytosol] + H+ [cytosol] + phosphate [cytosol] + 7,9-dihydro-1H-purine-2,6,8(3H)-trione [extracellular space]
   Genes: HGNC:55

1379. Organic anion transporter 5 Utilized transport (r2346)
   20-HETE(1-) [extracellular space] <-> 20-HETE(1-) [cytosol]
   Genes: HGNC:18057

1380. transport of Alanylalanine by the apical PEPT1 amino acid transporters across the brush border cells of the enterocytes of the intestine and renal cells (ALAALAPEPT1tc)
   D-alanyl-D-alanine [extracellular space] + H+ [extracellular space] -> D-alanyl-D-alanine [cytosol] + H+ [cytosol]
   Genes: HGNC:10920

1381. transport of L-Carnosine by the apical PEPT1 amino acid transporters across the brush border cells of the enterocytes of the intestine and renal cells (CARPEPT1tc)
   carnosine [extracellular space] + H+ [extracellular space] -> carnosine [cytosol] + H+ [cytosol]
   Genes: HGNC:10920

1382. transport of Adenosylcobalamin into the intestine (CBLtle)
   cobamamide [extracellular space] -> cobamamide [cytosol]

1383. CHOLESTTDe vesicular transport (CHOLESTTDe)
   cholesterol [cytosol] -> cholesterol [extracellular space]

1384. folate uptake into the enterocytes (FOLTle)
   folic acid [extracellular space] + H+ [extracellular space] -> folic acid [cytosol] + H+ [cytosol]
   Genes: HGNC:30521

1385. transport of Glycyl-glycine by the apical PEPT1 amino acid transporters across the brush border cells of the enterocytes of the intestine and renal cells (GLYGLYPEPT1tc)
   glycylglycine [extracellular space] -> glycylglycine [cytosol]
   Genes: HGNC:10920

1386. transport of Glycylleucine by the apical PEPT1 amino acid transporters across the brush border cells of the enterocytes of the intestine and renal cells (GLYLEUPEPT1tc)
   Glycylleucine [extracellular space] + H+ [extracellular space] -> Glycylleucine [cytosol] + H+ [cytosol]
   Genes: HGNC:10920

1387. transport of Glycylphenylalanine by the apical PEPT1 amino acid transporters across the brush border cells of the enterocytes of the intestine and renal cells (GLYPHEPEPT1tc)
   Glycylphenylalanine [extracellular space] + H+ [extracellular space] -> Glycylphenylalanine [cytosol] + H+ [cytosol]
   Genes: HGNC:10920

1388. transport of Glycylproline by the apical PEPT1 amino acid transporters across the brush border cells of the enterocytes of the intestine and renal cells (GLYPROPEPT1tc)
   Gly-Pro [extracellular space] + H+ [extracellular space] -> Gly-Pro [cytosol] + H+ [cytosol]
   Genes: HGNC:10920

1389. Transport of Glycylsarcosine by the apical PEPT1 amino acid transporters across the brush border cells of the enterocytes of the intestine, renal cells and brain. (GLYSARPEPT1tc)
   Glycylsarcosine [extracellular space] + H+ [extracellular space] -> Glycylsarcosine [cytosol] + H+ [cytosol]
   Genes: HGNC:10920

1390. transport of Leucylglycine by the apical PEPT1 amino acid transporters across the brush border cells of the enterocytes of the intestine and renal cells (LEUGLYPEPT1tc)
   H+ [extracellular space] + Leucylglycine [extracellular space] -> H+ [cytosol] + Leucylglycine [cytosol]
   Genes: HGNC:10920

1391. transport of Leucylleucine by the apical PEPT1 amino acid transporters across the brush border cells of the enterocytes of the intestine and renal cells (LEULEUPEPT1tc)
   H+ [extracellular space] + Leucylleucine [extracellular space] -> H+ [cytosol] + Leucylleucine [cytosol]
   Genes: HGNC:10920

1392. release of nicotinamide at the basolateral surface (NCAMDe)
   nicotinamide [cytosol] -> nicotinamide [extracellular space]

1393. PCHOLHSTDe
   phosphatidylcholine [cytosol] -> phosphatidylcholine [extracellular space]

1394. transport of Prolylglycine by the apical PEPT1 amino acid transporters across the brush border cells of the enterocytes of the intestine and renal cells (PROGLYPEPT1tc)
   H+ [extracellular space] + L-prolylglycine [extracellular space] -> H+ [cytosol] + L-prolylglycine [cytosol]
   Genes: HGNC:10920

1395. diffusion of sorbitol into the enterocytes (SBTle)
   sorbitol [extracellular space] -> sorbitol [cytosol]

1396. TAGHSTDe
   triglyceride [cytosol] -> triglyceride [extracellular space]

1397. XOLEST2HSTDle
   cholesterol ester [cytosol] -> cholesterol ester [extracellular space]

1398. hydrolysis of cholesterol ester by cholesterol esterase (CHOLESTle), EC 3.1.1.13
   H2O + cholesterol ester -> fatty acid anion + cholesterol + H+  (extracellular space)
   Genes: HGNC:6617

1399. RTOTAL transport (RTOTALt)
   fatty acid anion [extracellular space] <-> fatty acid anion [cytosol]

1400. uptake of Rtotal by enterocytes (RTOTALFATPc)
   fatty acid anion [extracellular space] + ATP(4-) [cytosol] + coenzyme A(4-) [cytosol] + 4 H+ [cytosol] -> fatty acyl-CoA [cytosol] + AMP(2-) [cytosol] + diphosphate(3-) [cytosol]

1401. Transport of q10 (Coqe)
   coenzyme Q10 [extracellular space] <-> coenzyme Q10 [cytosol]

1402. uptake of food iron by DMT1 transporter (FE2DMT1)
   iron(2+) [extracellular space] + H+ [extracellular space] -> iron(2+) [cytosol] + H+ [cytosol]
   Genes: HGNC:10908

1403. transport of ferrous iron into blood (FE3MTP1)
   iron(3+) [cytosol] -> iron(3+) [extracellular space]
   Genes: HGNC:10909

1404. difussion of glycerol accross the brush border membrane (GLYCTDle)
   glycerol [extracellular space] <-> glycerol [cytosol]

1405. NODe
   nitric oxide [cytosol] <-> nitric oxide [extracellular space]

1406. release of heme into the blood (PHEMEe)
   ferroheme b [cytosol] -> ferroheme b [extracellular space]

1407. diffusion of putriscine into the endothelial cells (PTCRTD)
   1,4-butanediammonium [extracellular space] <-> 1,4-butanediammonium [cytosol]

1408. transport of ubiquinol into lymph (Q10H2e)
   ubiquinol-10 [cytosol] <-> ubiquinol-10 [extracellular space]

1409. Exit of sulfocysteine into extra-cellular space (SFCYSe)
   S-sulfo-L-cysteine [cytosol] <-> S-sulfo-L-cysteine [extracellular space]

1410. SPMTDe
   spermidine(3+) [extracellular space] <-> spermidine(3+) [cytosol]

1411. absorption for spermine across the basolateral side (SPRMTDe)
   spermine(4+) [extracellular space] <-> spermine(4+) [cytosol]
   Genes: HGNC:10963

1412. Transport of 3-(4-hydroxyphenyl)pyruvate (34HPPte)
   3-(4-hydroxyphenyl)pyruvate [extracellular space] <-> 3-(4-hydroxyphenyl)pyruvate [cytosol]

1413. Transport of 3-methyl-2-oxobutanoate (3MOBte)
   3-methyl-2-oxobutanoate [extracellular space] <-> 3-methyl-2-oxobutanoate [cytosol]

1414. Transport of 3-methyl-2-oxopentanoate (3MOPte)
   3-methyl-2-oxovalerate [extracellular space] <-> 3-methyl-2-oxovalerate [cytosol]

1415. Transport of 4-methyl-2-oxopentanoate (4MOPte)
   4-methyl-2-oxopentanoate [extracellular space] <-> 4-methyl-2-oxopentanoate [cytosol]

1416. Transport of 5-S-methyl-5-thioadenosine (5MTAte)
   5'-S-methyl-5'-thioadenosine [extracellular space] <-> 5'-S-methyl-5'-thioadenosine [cytosol]

1417. Transport of S-adenosyl-L-homocysteine (AHCYSte)
   S-adenosyl-L-homocysteine [extracellular space] <-> S-adenosyl-L-homocysteine [cytosol]

1418. Transport of 5-amino-1-(5-phospho-D-ribosyl)imidazole-4-carboxamide(2-) (AICARte)
   5-amino-1-(5-phospho-D-ribosyl)imidazole-4-carboxamide(2-) [extracellular space] <-> 5-amino-1-(5-phospho-D-ribosyl)imidazole-4-carboxamide(2-) [cytosol]

1419. Transport of anthranilate (ANTHte)
   anthranilate [extracellular space] <-> anthranilate [cytosol]

1420. Transport of N-carbamoyl-L-aspartate (CBASPte)
   N-carbamoyl-L-aspartate(2-) [extracellular space] <-> N-carbamoyl-L-aspartate(2-) [cytosol]

1421. Transport of L-malate (MAL_Lte)
   (S)-malate(2-) [extracellular space] <-> (S)-malate(2-) [cytosol]

1422. L-iduronate transport, extracellular (IDOURte)
   aldehydo-L-iduronate [extracellular space] <-> aldehydo-L-iduronate [cytosol]

1423. cis-aconitate transport (HC00342te)
   cis-aconitate(3-) [extracellular space] <-> cis-aconitate(3-) [cytosol]

1424. glycerol 3-phosphate transport (glyc3pte)
   sn-glycerol 3-phosphate(2-) [extracellular space] <-> sn-glycerol 3-phosphate(2-) [cytosol]

1425. vitamin E transport by SCARB1 (AVITE1t)
   (+)-alpha-tocopherol [extracellular space] -> (+)-alpha-tocopherol [cytosol]
   Genes: HGNC:1664 and HGNC:7898

1426. efflux of alpha-Tocopherol into the lyphatics in chylomicrons (VITEtl)
   ATP(4-) [cytosol] + (+)-alpha-tocopherol [cytosol] + H2O [cytosol] -> ADP(3-) [cytosol] + (+)-alpha-tocopherol [extracellular space] + H+ [cytosol] + phosphate [cytosol]
   Genes: HGNC:29

1427. fatty acid transport via diffusion (DLNLCGt)
   all-cis-icosa-8,11,14-trienoate [extracellular space] <-> all-cis-icosa-8,11,14-trienoate [cytosol]
   Genes: HGNC:10999

1428. ATP-binding Cassette (ABC) TCDB:3.A.1.211.1 (r1525)
   ATP(4-) [cytosol] + all-cis-icosa-8,11,14-trienoate [cytosol] + H2O [cytosol] -> ADP(3-) [cytosol] + all-cis-icosa-8,11,14-trienoate [extracellular space] + H+ [cytosol] + phosphate [cytosol]
   Genes: HGNC:29

1429. fatty acid transport via diffusion (ELAIDt)
   elaidate [extracellular space] <-> elaidate [cytosol]
   Genes: HGNC:10996

1430. ATP-binding Cassette (ABC) TCDB:3.A.1.211.1 (r1519)
   ATP(4-) [cytosol] + elaidate [cytosol] + H2O [cytosol] -> ADP(3-) [cytosol] + elaidate [extracellular space] + H+ [cytosol] + phosphate [cytosol]
   Genes: HGNC:29

1431. fatty acid transport via diffusion (HDCEAtr)
   palmitoleate [extracellular space] <-> palmitoleate [cytosol]
   Genes: HGNC:10996

1432. ATP-binding Cassette (ABC) TCDB:3.A.1.211.1 (r1523)
   ATP(4-) [cytosol] + H2O [cytosol] + palmitoleate [cytosol] -> ADP(3-) [cytosol] + H+ [cytosol] + palmitoleate [extracellular space] + phosphate [cytosol]
   Genes: HGNC:29

1433. Histamine uniport (HISTAtu)
   histaminium [extracellular space] <-> histaminium [cytosol]
   Genes: HGNC:10966 or HGNC:10967 or HGNC:10969

1434. Histamine secretion via secretory vesicle (ATP driven) (HISTAVESSEC)
   ATP(4-) [cytosol] + H2O [cytosol] + histaminium [cytosol] -> ADP(3-) [cytosol] + H+ [cytosol] + histaminium [extracellular space] + phosphate [cytosol]
   Genes: HGNC:10934 or HGNC:10935

1435. Linoleic acid (n-C18:2) transport in via diffusion (LNLCt)
   linoleate [extracellular space] <-> linoleate [cytosol]
   Genes: HGNC:10999

1436. ATP-binding Cassette (ABC) TCDB:3.A.1.211.1 (r1518)
   ATP(4-) [cytosol] + H2O [cytosol] + linoleate [cytosol] -> ADP(3-) [cytosol] + H+ [cytosol] + linoleate [extracellular space] + phosphate [cytosol]
   Genes: HGNC:29

1437. uptake of linoleic acid by the enterocytes (LINOFATPtc)
   ATP(4-) [cytosol] + coenzyme A(4-) [cytosol] + linoleate [extracellular space] -> AMP(2-) [cytosol] + linoleoyl-CoA [cytosol] + diphosphate(3-) [cytosol]

1438. fatty acid transport via diffusion (LNLNCAt)
   alpha-linolenate [extracellular space] <-> alpha-linolenate [cytosol]
   Genes: HGNC:10999

1439. ATP-binding Cassette (ABC) TCDB:3.A.1.211.1 (r1521)
   ATP(4-) [cytosol] + H2O [cytosol] + alpha-linolenate [cytosol] -> ADP(3-) [cytosol] + H+ [cytosol] + alpha-linolenate [extracellular space] + phosphate [cytosol]
   Genes: HGNC:29

1440. fatty acid transport via diffusion (LNLNCGt)
   gamma-linolenate [extracellular space] <-> gamma-linolenate [cytosol]
   Genes: HGNC:10999

1441. ATP-binding Cassette (ABC) TCDB:3.A.1.211.1 (r1520)
   ATP(4-) [cytosol] + H2O [cytosol] + gamma-linolenate [cytosol] -> ADP(3-) [cytosol] + H+ [cytosol] + gamma-linolenate [extracellular space] + phosphate [cytosol]
   Genes: HGNC:29

1442. fatty acid transport via diffusion (NRVNCt)
   (15Z)-tetracosenoate [extracellular space] <-> (15Z)-tetracosenoate [cytosol]

1443. fatty acid transport via diffusion (OCDCEAtr)
   oleate [extracellular space] <-> oleate [cytosol]
   Genes: HGNC:10999

1444. ATP-binding Cassette (ABC) TCDB:3.A.1.211.1 (r1516)
   ATP(4-) [cytosol] + H2O [cytosol] + oleate [cytosol] -> ADP(3-) [cytosol] + H+ [cytosol] + oleate [extracellular space] + phosphate [cytosol]
   Genes: HGNC:29

1445. Phylloquinone transport (PHYQt)
   ATP(4-) [cytosol] + H2O [cytosol] + phylloquinone [extracellular space] -> ADP(3-) [cytosol] + H+ [cytosol] + phylloquinone [cytosol] + phosphate [cytosol]

1446. transport of vit K into lymph (VITKtl)
   phylloquinone [cytosol] -> phylloquinone [extracellular space]

1447. D-proline reversible transport via proton symport (PRODt2r)
   H+ [extracellular space] + D-proline [extracellular space] <-> H+ [cytosol] + D-proline [cytosol]
   Genes: HGNC:18761

1448. D-proline transport, extracellular (PRO_Dtde)
   D-proline [cytosol] <-> D-proline [extracellular space]

1449. fatty acid transport via diffusion (STRDNCt)
   all-cis-octadeca-6,9,12,15-tetraenoic acid [extracellular space] <-> all-cis-octadeca-6,9,12,15-tetraenoic acid [cytosol]

1450. ATP-binding Cassette (ABC) TCDB:3.A.1.211.1 (r1517)
   ATP(4-) [cytosol] + H2O [cytosol] + all-cis-octadeca-6,9,12,15-tetraenoic acid [cytosol] -> ADP(3-) [cytosol] + H+ [cytosol] + phosphate [cytosol] + all-cis-octadeca-6,9,12,15-tetraenoic acid [extracellular space]
   Genes: HGNC:29

1451. Thiamine transport in via proton  antiport (THMt3)
   H+ [cytosol] + thiamine(1+) [extracellular space] <-> H+ [extracellular space] + thiamine(1+) [cytosol]
   Genes: HGNC:10938 or HGNC:16266

1452. thiamine exit from the neterocytes (THMATPe)
   ATP(4-) [cytosol] + H2O [cytosol] + thiamine(1+) [cytosol] -> ADP(3-) [cytosol] + H+ [cytosol] + phosphate [cytosol] + thiamine(1+) [extracellular space]

1453. tetradecanoate (transport) (TTDCAtr)
   myristate [extracellular space] <-> myristate [cytosol]
   Genes: HGNC:10996

1454. ATP-binding Cassette (ABC) TCDB:3.A.1.211.1 (r1529)
   ATP(4-) [cytosol] + H2O [cytosol] + myristate [cytosol] -> ADP(3-) [cytosol] + H+ [cytosol] + phosphate [cytosol] + myristate [extracellular space]
   Genes: HGNC:29

1455. ATP-binding Cassette (ABC) TCDB:3.A.1.211.1 (r1528)
   ATP(4-) [cytosol] + dodecanoate [cytosol] + H2O [cytosol] -> dodecanoate [extracellular space] + ADP(3-) [cytosol] + H+ [cytosol] + phosphate [cytosol]

1456. Proposed Fatty Acid Transporter (FAT) TCDB:4.C.1.1.5 (r2444)
   dodecanoate [extracellular space] -> dodecanoate [cytosol]

1457. Zinc (Zn2+)-Iron (Fe2+) Permease (ZIP), TCDB:2.A.55.2.3 (r2073)
   zinc(2+) [extracellular space] + H+ [extracellular space] -> zinc(2+) [cytosol] + H+ [cytosol]
   Genes: HGNC:10907

1458. Cation Diffusion Facilitator (CDF) TCDB:2.A.4.2.3 (r2465)
   zinc(2+) [cytosol] -> zinc(2+) [extracellular space]
   Genes: HGNC:11012

1459. Major Facilitator(MFS) TCDB:2.A.1.14.6 (r2136)
   sodium(1+) [extracellular space] + phosphate [extracellular space] -> sodium(1+) [cytosol] + phosphate [cytosol]
   Genes: HGNC:10929

1460. Nucleobase:Cation Symporter-2 (NCS2) TCDB:2.A.40.6.1 (r2370)
   L-ascorbate [extracellular space] + 2 sodium(1+) [extracellular space] -> L-ascorbate [cytosol] + 2 sodium(1+) [cytosol]
   Genes: HGNC:10974

1461. Concentrative Nucleoside Transporter (CNT) TCDB:2.A.41.2.3 (r2447)
   2'-deoxyuridine [extracellular space] + sodium(1+) [extracellular space] -> 2'-deoxyuridine [cytosol] + sodium(1+) [cytosol]
   Genes: HGNC:11001 or HGNC:16484

1462. Concentrative Nucleoside Transporter (CNT) TCDB:2.A.41.2.4 (r2449)
   2'-deoxyinosine [extracellular space] + sodium(1+) [extracellular space] -> 2'-deoxyinosine [cytosol] + sodium(1+) [cytosol]
   Genes: HGNC:11002 or HGNC:16484

1463. transport of L-Ascorbate by SVCT1 or SVCT2 transporter (ASCBSVCTtc)
   L-ascorbate [extracellular space] + ATP(4-) [cytosol] + H2O [cytosol] + 2 sodium(1+) [extracellular space] -> ADP(3-) [cytosol] + L-ascorbate [cytosol] + H+ [cytosol] + 2 sodium(1+) [cytosol] + phosphate [cytosol]
   Genes: HGNC:10973 or HGNC:10974

1464. transport of D-Galactose from extracellular space to cytosol of mucosal cells in small intestine (GALSGLT1le)
   ATP(4-) [cytosol] + D-galactose [extracellular space] + H2O [cytosol] + 2 sodium(1+) [extracellular space] -> ADP(3-) [cytosol] + D-galactose [cytosol] + H+ [cytosol] + 2 sodium(1+) [cytosol] + phosphate [cytosol]
   Genes: HGNC:11036

1465. release of nicotinate at the basolateral surface (NACDe)
   nicotinic acid [cytosol] -> nicotinic acid [extracellular space]

1466. Transport of Nicotinate (NACHORCTL3le)
   H+ [extracellular space] + nicotinic acid [extracellular space] -> H+ [cytosol] + nicotinic acid [cytosol]
   Genes: HGNC:8494

1467. adenosine transport (1:2 Na/Adn cotransport) (ADNt5le)
   adenosine [extracellular space] + 2 sodium(1+) [extracellular space] -> adenosine [cytosol] + 2 sodium(1+) [cytosol]
   Genes: HGNC:16484

1468. cytidine transport (1:2 Na/cytd cotransport) (CYTDt5le)
   cytidine [extracellular space] + 2 sodium(1+) [extracellular space] -> cytidine [cytosol] + 2 sodium(1+) [cytosol]
   Genes: HGNC:16484

1469. guanosine transport in via sodium (1:2) symport (GSNt5le)
   guanosine [extracellular space] + 2 sodium(1+) [extracellular space] -> guanosine [cytosol] + 2 sodium(1+) [cytosol]
   Genes: HGNC:16484

1470. inosine transport in via sodium (1:2) symport (INSt5le)
   inosine [extracellular space] + 2 sodium(1+) [extracellular space] -> inosine [cytosol] + 2 sodium(1+) [cytosol]
   Genes: HGNC:16484

1471. thymidine transport (1:2 Na/Thymd cotransport) (THMDt5le)
   2 sodium(1+) [extracellular space] + thymidine [extracellular space] -> 2 sodium(1+) [cytosol] + thymidine [cytosol]
   Genes: HGNC:16484

1472. uridine transport in via sodium symport (1:2) (URIt5le)
   2 sodium(1+) [extracellular space] + uridine [extracellular space] -> 2 sodium(1+) [cytosol] + uridine [cytosol]
   Genes: HGNC:16484